AGORA 1.03 Bacteroides sp. 3_1_40A: Pentose and glucuronate interconversions
Organism: Bacteroides sp. 3_1_40A
14 reactions and 18 genes.

- D-ribulose 5-phosphate(2-) ⇌ D-Arabinose 5-phosphate in the cytosol. arabinose-5-phosphate isomerase (EC 5.3.1.13), encoded by 469593.3.peg.755.
- D-Altronate → 2-Dehydro-3-deoxy-D-gluconate + Water in the cytosol. altronate hydrolase (EC 4.2.1.7), encoded by 469593.3.peg.1503.
- 2-Dehydro-3-deoxy-D-gluconate + ATP → 2-Dehydro-3-deoxy-D-gluconate 6-phosphate + ADP + proton in the cytosol. 2-dehydro-3-deoxygluconokinase (EC 2.7.1.178, 2.7.1.45), encoded by 469593.3.peg.1505 or 469593.3.peg.70.
- L-arabinose ⇌ L-Ribulose in the cytosol. L-arabinose isomerase (EC 5.3.1.4, 5.3.1.5), encoded by 469593.3.peg.2378.
- D-glucuronate ⇌ D-Fructuronate in the cytosol. glucuronate isomerase (D-glucuronate) (EC 5.3.1.12), encoded by 469593.3.peg.1524.
- D-Mannonate + Nicotinamide adenine dinucleotide ⇌ D-Fructuronate + proton + Nicotinamide adenine dinucleotide - reduced in the cytosol. Mannonate oxidoreductase (EC 1.1.1.57), encoded by 469593.3.peg.765.
- D-Galacturonate ⇌ D-Tagaturonate in the cytosol. glucuronate isomerase (D-galacturonate) (EC 5.3.1.12), encoded by 469593.3.peg.1524.
- D-Altronate + Nicotinamide adenine dinucleotide ⇌ proton + Nicotinamide adenine dinucleotide - reduced + D-Tagaturonate in the cytosol. tagaturonate reductase (EC 1.1.1.58), encoded by 469593.3.peg.1525.
- D-Mannonate → 2-Dehydro-3-deoxy-D-gluconate + Water in the cytosol. D-mannonate hydrolyase (EC 4.2.1.8), encoded by 469593.3.peg.1485 or 469593.3.peg.764.
- L-Ribulose 5-phosphate ⇌ L-Xylulose 5-phosphate in the cytosol. L-ribulose-5-phosphate 3-epimerase, encoded by 469593.3.peg.3830.
- L-Ribulose 5-phosphate ⇌ D-xylulose 5-phosphate(2-) in the cytosol. L-ribulose-phosphate 4-epimerase (EC 5.1.3.4), encoded by 469593.3.peg.2379.
- ATP + L-xylulose ⇌ ADP + proton + L-Xylulose 1-phosphate in the cytosol. Rhamnulokinase, encoded by 469593.3.peg.288.
- Water + 2 Nicotinamide adenine dinucleotide + UDPglucose ⇌ 3 proton + 2 Nicotinamide adenine dinucleotide - reduced + UDP-D-glucuronate in the cytosol. UDPglucoseNAD+ oxidoreductase, encoded by 469593.3.peg.1583 or 469593.3.peg.1834 or 469593.3.peg.3247 or 469593.3.peg.4384.
- aldehydo-D-xylose ⇌ D-xylulose in the cytosol. xylose isomerase (EC 5.3.1.5), encoded by 469593.3.peg.3562.

Genes: 469593.3.peg.755, 469593.3.peg.1503, 469593.3.peg.2378, 469593.3.peg.1505, 469593.3.peg.70, 469593.3.peg.1524, 469593.3.peg.765, 469593.3.peg.1485, 469593.3.peg.764, 469593.3.peg.3830, 469593.3.peg.2379, 469593.3.peg.288, 469593.3.peg.1525, 469593.3.peg.1583, 469593.3.peg.1834, 469593.3.peg.3247, 469593.3.peg.4384, 469593.3.peg.3562